One subsystem of blankName (saracardoso/Metabolic_Models), a genome-scale metabolic model of Homo sapiens: 74 reactions and 66 genes.

- glyceraldehyde + H+ + NADPH → glycerol + NADP+ in the cytosol. MAR00453 (EC 1.1.1.1, 1.1.1.2, 1.1.1.21, 1.1.1.72), encoded by AKR1B1 or AKR1A1 or ADH6 or ADH1A or ADH7 or ADH1B or ADH5 or AKR1B10 or ADH4 or ADH1C. PMID 11716357, 6753936, 6815419, 8916913, 9693960. Closed in the default model.
- glyceraldehyde + H2O + NAD+ → glycerate + 2 H+ + NADH in the cytosol. MAR00456 (EC 1.2.1.3), encoded by ALDH3A2 or ALDH2 or ALDH1B1 or ALDH9A1 or ALDH7A1. PMID 12705826, 170276, 6189823, 6285247, 8155713. Closed in the default model.
- glycerol + NADP+ → glyceraldehyde + H+ + NADPH in the mitochondria. MAR00458 (EC 1.1.1.1, 1.1.1.2, 1.1.1.21, 1.1.1.72), encoded by AKR1B1 or AKR1A1 or ADH6 or ADH1A or ADH7 or ADH1B or ADH5 or AKR1B10 or ADH4 or ADH1C. PMID 11716357, 6753936, 6815419, 8916913, 9693960.
- glyceraldehyde + H2O + NAD+ → glycerate + 2 H+ + NADH in the mitochondria. MAR00459 (EC 1.2.1.3), encoded by ALDH3A2 or ALDH2 or ALDH1B1 or ALDH9A1 or ALDH7A1. PMID 12705826, 170276, 6189823, 6285247, 8155713.
- lauroyl-CoA + sn-glycerol-3-phosphate → 1-acylglycerol-3P-laur + CoA in the cytosol. MAR00486 (EC 2.3.1.15), encoded by GPAM or GPAT3 or GPAT4 or GPAT2. PMID 12573444, 17170135, 17389595.
- sn-glycerol-3-phosphate + tridecanoyl-CoA → 1-acylglycerol-3P-tridec + CoA in the cytosol. MAR00487 (EC 2.3.1.15), encoded by GPAM or GPAT3 or GPAT4 or GPAT2. PMID 12573444, 17170135, 17389595.
- myristoyl-CoA + sn-glycerol-3-phosphate → 1-acylglycerol-3P-myrist + CoA in the cytosol. MAR00488 (EC 2.3.1.15), encoded by GPAM or GPAT3 or GPAT4 or GPAT2. PMID 12573444, 17170135, 17389595.
- (9E)-tetradecenoyl-CoA + sn-glycerol-3-phosphate → 1-acylglycerol-3P-9-tetrade + CoA in the cytosol. MAR00489 (EC 2.3.1.15), encoded by GPAM or GPAT3 or GPAT4 or GPAT2. PMID 12573444, 17170135, 17389595.
- (7Z)-tetradecenoyl-CoA + sn-glycerol-3-phosphate → 1-acylglycerol-3P-7-tetrade + CoA in the cytosol. MAR00490 (EC 2.3.1.15), encoded by GPAM or GPAT3 or GPAT4 or GPAT2. PMID 12573444, 17170135, 17389595.
- 5-tetradecenoyl-CoA + sn-glycerol-3-phosphate → 1-acylglycerol-3P-5-tetrade + CoA in the cytosol. MAR00491 (EC 2.3.1.15), encoded by GPAM or GPAT3 or GPAT4 or GPAT2. PMID 12573444, 17170135, 17389595.
- pentadecanoyl-CoA + sn-glycerol-3-phosphate → 1-acylglycerol-3P-pentade + CoA in the cytosol. MAR00492 (EC 2.3.1.15), encoded by GPAM or GPAT3 or GPAT4 or GPAT2. PMID 12573444, 17170135, 17389595.
- palmitoyl-CoA + sn-glycerol-3-phosphate → 1-acylglycerol-3P-palm + CoA in the cytosol. MAR00493 (EC 2.3.1.15), encoded by GPAM or GPAT3 or GPAT4 or GPAT2. PMID 12573444, 17170135, 17389595.
- palmitoleoyl-CoA + sn-glycerol-3-phosphate → 1-acylglycerol-3P-palmn + CoA in the cytosol. MAR00494 (EC 2.3.1.15), encoded by GPAM or GPAT3 or GPAT4 or GPAT2. PMID 12573444, 17170135, 17389595.
- 7-hexadecenoyl-CoA + sn-glycerol-3-phosphate → 1-acylglycerol-3P-7-hexade + CoA in the cytosol. MAR00495 (EC 2.3.1.15), encoded by GPAM or GPAT3 or GPAT4 or GPAT2. PMID 12573444, 17170135, 17389595.
- heptadecanoyl-CoA + sn-glycerol-3-phosphate → 1-acylglycerol-3P-heptade + CoA in the cytosol. MAR00496 (EC 2.3.1.15), encoded by GPAM or GPAT3 or GPAT4 or GPAT2. PMID 12573444, 17170135, 17389595.
- (10Z)-heptadecenoyl-CoA + sn-glycerol-3-phosphate → 1-acylglycerol-3P-10-heptade + CoA in the cytosol. MAR00497 (EC 2.3.1.15), encoded by GPAM or GPAT3 or GPAT4 or GPAT2. PMID 12573444, 17170135, 17389595.
- 9-heptadecenoyl-CoA + sn-glycerol-3-phosphate → 1-acylglycerol-3P-9-heptade + CoA in the cytosol. MAR00498 (EC 2.3.1.15), encoded by GPAM or GPAT3 or GPAT4 or GPAT2. PMID 12573444, 17170135, 17389595.
- sn-glycerol-3-phosphate + stearoyl-CoA → 1-acylglycerol-3P-stea + CoA in the cytosol. MAR00499 (EC 2.3.1.15), encoded by GPAM or GPAT3 or GPAT4 or GPAT2. PMID 12573444, 17170135, 17389595.
- (13Z)-octadecenoyl-CoA + sn-glycerol-3-phosphate → 1-acylglycerol-3P-13-octade + CoA in the cytosol. MAR00500 (EC 2.3.1.15), encoded by GPAM or GPAT3 or GPAT4 or GPAT2. PMID 12573444, 17170135, 17389595.
- cis-vaccenoyl-CoA + sn-glycerol-3-phosphate → 1-acylglycerol-3P-cis-vac + CoA in the cytosol. MAR00501 (EC 2.3.1.15), encoded by GPAM or GPAT3 or GPAT4 or GPAT2. PMID 12573444, 17170135, 17389595.
- oleoyl-CoA + sn-glycerol-3-phosphate → 1-acylglycerol-3P-ol + CoA in the cytosol. MAR00502 (EC 2.3.1.15), encoded by GPAM or GPAT3 or GPAT4 or GPAT2. PMID 12573444, 17170135, 17389595.
- (9E)-octadecenoyl-CoA + sn-glycerol-3-phosphate → 1-acylglycerol-3P-9-octade + CoA in the cytosol. MAR00503 (EC 2.3.1.15), encoded by GPAM or GPAT3 or GPAT4 or GPAT2. PMID 12573444, 17170135, 17389595.
- (7Z)-octadecenoyl-CoA + sn-glycerol-3-phosphate → 1-acylglycerol-3P-7-octade + CoA in the cytosol. MAR00504 (EC 2.3.1.15), encoded by GPAM or GPAT3 or GPAT4 or GPAT2. PMID 12573444, 17170135, 17389595.
- (6Z,9Z)-octadecadienoyl-CoA + sn-glycerol-3-phosphate → 1-acylglycerol-3P-6,9-octa + CoA in the cytosol. MAR00505 (EC 2.3.1.15), encoded by GPAM or GPAT3 or GPAT4 or GPAT2. PMID 12573444, 17170135, 17389595.
- nonadecanoyl-CoA + sn-glycerol-3-phosphate → 1-acylglycerol-3P-nanode + CoA in the cytosol. MAR00506 (EC 2.3.1.15), encoded by GPAM or GPAT3 or GPAT4 or GPAT2.
- eicosanoyl-CoA + sn-glycerol-3-phosphate → 1-acylglycerol-3P-eico + CoA in the cytosol. MAR00507 (EC 2.3.1.15), encoded by GPAM or GPAT3 or GPAT4 or GPAT2. PMID 12573444, 17170135, 17389595.
- (13Z)-eicosenoyl-CoA + sn-glycerol-3-phosphate → 1-acylglycerol-3P-13-eicose + CoA in the cytosol. MAR00508 (EC 2.3.1.15), encoded by GPAM or GPAT3 or GPAT4 or GPAT2. PMID 12573444, 17170135, 17389595.
- (11Z)-eicosenoyl-CoA + sn-glycerol-3-phosphate → 1-acylglycerol-3P-11-eico + CoA in the cytosol. MAR00509 (EC 2.3.1.15), encoded by GPAM or GPAT3 or GPAT4 or GPAT2. PMID 12573444, 17170135, 17389595.
- 9-eicosenoyl-CoA + sn-glycerol-3-phosphate → 1-acylglycerol-3P-9-eicose + CoA in the cytosol. MAR00510 (EC 2.3.1.15), encoded by GPAM or GPAT3 or GPAT4 or GPAT2. PMID 12573444, 17170135, 17389595.
- (8Z,11Z)-eicosadienoyl-CoA + sn-glycerol-3-phosphate → 1-acylglycerol-3P-8,11-eico + CoA in the cytosol. MAR00511 (EC 2.3.1.15), encoded by GPAM or GPAT3 or GPAT4 or GPAT2. PMID 12573444, 17170135, 17389595.
- (5Z,8Z,11Z)-eicosatrienoyl-CoA + sn-glycerol-3-phosphate → 1-acylglycerol-3P-5,8,11-eico + CoA in the cytosol. MAR00512 (EC 2.3.1.15), encoded by GPAM or GPAT3 or GPAT4 or GPAT2. PMID 12573444, 17170135, 17389595.
- heneicosanoyl-CoA + sn-glycerol-3-phosphate → 1-acylglycerol-3P-heneico + CoA in the cytosol. MAR00513 (EC 2.3.1.15), encoded by GPAM or GPAT3 or GPAT4 or GPAT2.
- docosanoyl-CoA + sn-glycerol-3-phosphate → 1-acylglycerol-3P-docosa + CoA in the cytosol. MAR00514 (EC 2.3.1.15), encoded by GPAM or GPAT3 or GPAT4 or GPAT2. PMID 12573444, 17170135, 17389595.
- (13Z)-docosenoyl-CoA + sn-glycerol-3-phosphate → 1-acylglycerol-3P-13-docose + CoA in the cytosol. MAR00515 (EC 2.3.1.15), encoded by GPAM or GPAT3 or GPAT4 or GPAT2. PMID 12573444, 17170135, 17389595.
- (11Z)-docosenoyl-CoA + sn-glycerol-3-phosphate → 1-acylglycerol-3P-11-docose + CoA in the cytosol. MAR00516 (EC 2.3.1.15), encoded by GPAM or GPAT3 or GPAT4 or GPAT2. PMID 12573444, 17170135, 17389595.
- sn-glycerol-3-phosphate + tricosanoyl-CoA → 1-acylglycerol-3P-trico + CoA in the cytosol. MAR00517 (EC 2.3.1.15), encoded by GPAM or GPAT3 or GPAT4 or GPAT2. PMID 12573444, 17170135, 17389595.
- sn-glycerol-3-phosphate + tetracosanoyl-CoA → 1-acylglycerol-3P-tetraco + CoA in the cytosol. MAR00518 (EC 2.3.1.15), encoded by GPAM or GPAT3 or GPAT4 or GPAT2. PMID 12573444, 17170135, 17389595.
- (15Z)-tetracosenoyl-CoA + sn-glycerol-3-phosphate → 1-acylglycerol-3P-15-tetra + CoA in the cytosol. MAR00519 (EC 2.3.1.15), encoded by GPAM or GPAT3 or GPAT4 or GPAT2. PMID 12573444, 17170135, 17389595.
- hexacosanoyl-CoA + sn-glycerol-3-phosphate → 1-acylglycerol-3P-hexacosa + CoA in the cytosol. MAR00520 (EC 2.3.1.15), encoded by GPAM or GPAT3 or GPAT4 or GPAT2. PMID 12573444, 17170135, 17389595.
- hexacosenoyl-CoA + sn-glycerol-3-phosphate → 1-acylglycerol-3P-hexecose + CoA in the cytosol. MAR00521 (EC 2.3.1.15), encoded by GPAM or GPAT3 or GPAT4 or GPAT2. PMID 12573444, 17170135, 17389595.
- linolenoyl-CoA + sn-glycerol-3-phosphate → 1-acylglycerol-3P-linolen + CoA in the cytosol. MAR00522 (EC 2.3.1.15), encoded by GPAM or GPAT3 or GPAT4 or GPAT2. PMID 12573444, 17170135, 17389595.
- (6Z,9Z,12Z,15Z)-octadecatetraenoyl-CoA + sn-glycerol-3-phosphate → 1-acylglycerol-3P-6,9,12,15-octa + CoA in the cytosol. MAR00523 (EC 2.3.1.15), encoded by GPAM or GPAT3 or GPAT4 or GPAT2. PMID 12573444, 17170135, 17389595.
- (8Z,11Z,14Z,17Z)-eicosatetraenoyl-CoA + sn-glycerol-3-phosphate → 1-acylglycerol-3P-8,11,14,17-eico + CoA in the cytosol. MAR00524 (EC 2.3.1.15), encoded by GPAM or GPAT3 or GPAT4 or GPAT2. PMID 12573444, 17170135, 17389595.
- (5Z,8Z,11Z,14Z,17Z)-eicosapentaenoyl-CoA + sn-glycerol-3-phosphate → 1-acylglycerol-3P-5,8,11,14,17-eico + CoA in the cytosol. MAR00525 (EC 2.3.1.15), encoded by GPAM or GPAT3 or GPAT4 or GPAT2. PMID 12573444, 17170135, 17389595.
- (7Z,10Z,13Z,16Z,19Z)-docosapentaenoyl-CoA + sn-glycerol-3-phosphate → 1-acylglycerol-3P-7,10,13,16,19-docosa + CoA in the cytosol. MAR00526 (EC 2.3.1.15), encoded by GPAM or GPAT3 or GPAT4 or GPAT2. PMID 12573444, 17170135, 17389595.
- (9Z,12Z,15Z,18Z,21Z)-tetracosapentaenoyl-CoA + sn-glycerol-3-phosphate → 1-acylglycerol-3P-9,12,15,18,21-tetra + CoA in the cytosol. MAR00527 (EC 2.3.1.15), encoded by GPAM or GPAT3 or GPAT4 or GPAT2. PMID 12573444, 17170135, 17389595.
- (6Z,9Z,12Z,15Z,18Z,21Z)-tetracosahexaenoyl-CoA + sn-glycerol-3-phosphate → 1-acylglycerol-3P-6,9,12,15,18,21-tetra + CoA in the cytosol. MAR00528 (EC 2.3.1.15), encoded by GPAM or GPAT3 or GPAT4 or GPAT2. PMID 12573444, 17170135, 17389595.
- (4Z,7Z,10Z,13Z,16Z,19Z)-docosahexaenoyl-CoA + sn-glycerol-3-phosphate → 1-acylglycerol-3P-4,7,10,13,16,19-doco + CoA in the cytosol. MAR00529 (EC 2.3.1.15), encoded by GPAM or GPAT3 or GPAT4 or GPAT2. PMID 12573444, 17170135, 17389595.
- (11Z,14Z,17Z)-eicosatrienoyl-CoA + sn-glycerol-3-phosphate → 1-acylglycerol-3P-11,14,17-eico + CoA in the cytosol. MAR00530 (EC 2.3.1.15), encoded by GPAM or GPAT3 or GPAT4 or GPAT2. PMID 12573444, 17170135, 17389595.
- 13,16,19-docosatrienoyl-CoA + sn-glycerol-3-phosphate → 1-acylglycerol-3P-13,16,19-doco + CoA in the cytosol. MAR00531 (EC 2.3.1.15), encoded by GPAM or GPAT3 or GPAT4 or GPAT2. PMID 12573444, 17170135, 17389595.
- 10,13,16,19-docosatetraenoyl-CoA + sn-glycerol-3-phosphate → 1-acylglycerol-3P-10,13,16,19-doco + CoA in the cytosol. MAR00532 (EC 2.3.1.15), encoded by GPAM or GPAT3 or GPAT4 or GPAT2. PMID 12573444, 17170135, 17389595.
- 12,15,18,21-tetracosatetraenoyl-CoA + sn-glycerol-3-phosphate → 1-acylglycerol-3P-12,15,18,21-tetra + CoA in the cytosol. MAR00533 (EC 2.3.1.15), encoded by GPAM or GPAT3 or GPAT4 or GPAT2. PMID 12573444, 17170135, 17389595.
- linoleoyl-CoA + sn-glycerol-3-phosphate → 1-acylglycerol-3P-lin + CoA in the cytosol. MAR00534 (EC 2.3.1.15), encoded by GPAM or GPAT3 or GPAT4 or GPAT2. PMID 12573444, 17170135, 17389595.
- gamma-linolenoyl-CoA + sn-glycerol-3-phosphate → 1-acylglycerol-3P-gamma-lin + CoA in the cytosol. MAR00535 (EC 2.3.1.15), encoded by GPAM or GPAT3 or GPAT4 or GPAT2. PMID 12573444, 17170135, 17389595.
- dihomo-gamma-linolenoyl-CoA + sn-glycerol-3-phosphate → 1-acylglycerol-3P-dihomo-gamma + CoA in the cytosol. MAR00536 (EC 2.3.1.15), encoded by GPAM or GPAT3 or GPAT4 or GPAT2. PMID 12573444, 17170135, 17389595.
- arachidonyl-CoA + sn-glycerol-3-phosphate → 1-acylglycerol-3P-arach + CoA in the cytosol. MAR00537 (EC 2.3.1.15), encoded by GPAM or GPAT3 or GPAT4 or GPAT2. PMID 12573444, 17170135, 17389595.
- (7Z,10Z,13Z,16Z)-docosatetraenoyl-CoA + sn-glycerol-3-phosphate → 1-acylglycerol-3P-7,10,13,16-docosa + CoA in the cytosol. MAR00538 (EC 2.3.1.15), encoded by GPAM or GPAT3 or GPAT4 or GPAT2. PMID 12573444, 17170135, 17389595.
- (9Z,12Z,15Z,18Z)-tetracosatetraenoyl-CoA + sn-glycerol-3-phosphate → 1-acylglycerol-3P-9,12,15,18-tetraco + CoA in the cytosol. MAR00539 (EC 2.3.1.15), encoded by GPAM or GPAT3 or GPAT4 or GPAT2. PMID 12573444, 17170135, 17389595.
- (6Z,9Z,12Z,15Z,18Z)-tetracosapentaenoyl-CoA + sn-glycerol-3-phosphate → 1-acylglycerol-3P-6,9,12,15,18-tetraco + CoA in the cytosol. MAR00540 (EC 2.3.1.15), encoded by GPAM or GPAT3 or GPAT4 or GPAT2. PMID 12573444, 17170135, 17389595.
- (4Z,7Z,10Z,13Z,16Z)-docosapentaenoyl-CoA + sn-glycerol-3-phosphate → 1-acylglycerol-3P-4,7,10,13,16-docosa + CoA in the cytosol. MAR00541 (EC 2.3.1.15), encoded by GPAM or GPAT3 or GPAT4 or GPAT2. PMID 12573444, 17170135, 17389595.
- (11Z,14Z)-eicosadienoyl-CoA + sn-glycerol-3-phosphate → 1-acylglycerol-3P-11,14-eicosa + CoA in the cytosol. MAR00542 (EC 2.3.1.15), encoded by GPAM or GPAT3 or GPAT4 or GPAT2. PMID 12573444, 17170135, 17389595.
- (13Z,16Z)-docosadienoyl-CoA + sn-glycerol-3-phosphate → 1-acylglycerol-3P-13,16-docosa + CoA in the cytosol. MAR00543 (EC 2.3.1.15), encoded by GPAM or GPAT3 or GPAT4 or GPAT2. PMID 12573444, 17170135, 17389595.
- 10,13,16-docosatrienoyl-CoA + sn-glycerol-3-phosphate → 1-acylglycerol-3P-10,13,16-docosa + CoA in the cytosol. MAR00544 (EC 2.3.1.15), encoded by GPAM or GPAT3 or GPAT4 or GPAT2. PMID 12573444, 17170135, 17389595.
- 1-acylglycerol-LD-TG1 pool + ATP → ADP + H+ + 1-acylglycerol-3P pool in the cytosol. MAR00673 (EC 2.7.1.94), encoded by AGK.
- 1-acylglycerol-3P pool + acyl-CoA pool → CoA + phosphatidate-LD-TAG pool in the cytosol. MAR00588 (EC 2.3.1.51), encoded by ABHD5 or AGPAT4 or MBOAT2 or AGPAT5 or AGPAT3 or AGPAT2 or MBOAT1 or LCLAT1 or AGPAT1. PMID 16620771.
- H2O + phosphatidate-LD-TAG pool → 1,2-diacylglycerol-LD-TAG pool + Pi in the cytosol. MAR00596 (EC 3.1.3.4), encoded by PLPP1 or LPIN2 or PLPPR2 or PLPPR4 or PLPPR3 or LPIN3 or LPIN1 or PLPP2 or PLPP5 or PLPP3 or PLPP4. PMID 15258914, 8403799. Closed in the default model.
- 1-acylglycerol-LD-PC pool + ATP → ADP + H+ + 1-acylglycerol-3P pool in the cytosol. MAR00674 (EC 2.7.1.94), encoded by AGK.
- 1-acylglycerol-LD-PE pool + ATP → ADP + H+ + 1-acylglycerol-3P pool in the cytosol. MAR00675 (EC 2.7.1.94), encoded by AGK.
- 1-acylglycerol-LD-PS pool + ATP → ADP + H+ + 1-acylglycerol-3P pool in the cytosol. MAR00676 (EC 2.7.1.94), encoded by AGK.
- 1-acylglycerol-LD-PI pool + ATP → ADP + H+ + 1-acylglycerol-3P pool in the cytosol. MAR00677 (EC 2.7.1.94), encoded by AGK.
- 1-acylglycerol-LD-SM pool + ATP → ADP + H+ + 1-acylglycerol-3P pool in the cytosol. MAR00678 (EC 2.7.1.94), encoded by AGK.
- ethanolamine-phosphate + H2O → acetaldehyde + H+ + NH3 + Pi in the cytosol. MAR04296 (EC 4.2.3.2), encoded by ETNPPL. PMID 5498429. Closed in the default model.
- DHAP + H2O → glycerone + Pi in the extracellular. MAR04390 (EC 3.1.3.1), encoded by ALPL or ALPP or ALPG or ALPI. PMID 1730777, 3042787. Closed in the default model.
- H2O + PC-LD pool → 2-lysolecithin pool + H+ + fatty acid pool in the lysosome. MAR05254 (EC 3.1.1.4), encoded by PLA2G10 or PLA2G3 or PLA2G4C or PLA2G4A or PLA2G2D or PLA2G12A or PLA2G5 or PLA2G12B or PLA2G2F or PLA2G4D or PLB1 or PLA2G4F or JMJD7-PLA2G4B or PLA2G1B or PLAAT3 or PLA2G6 or PLA2G2C or PLA2G4E or PLA2G2A or PLA2G2E or PLA2G4B. PMID 11275266, 14744027, 7356635. Closed in the default model.

Genes: AKR1B1, AKR1A1, ADH6, ADH1A, ADH7, ADH1B, ADH5, AKR1B10, ADH4, ADH1C, ALDH3A2, ALDH2, ALDH1B1, ALDH9A1, ALDH7A1, GPAM, GPAT3, GPAT4, GPAT2, ABHD5, AGPAT4, MBOAT2, AGPAT5, AGPAT3, AGPAT2, MBOAT1, LCLAT1, AGPAT1, PLPP1, LPIN2, PLPPR2, PLPPR4, PLPPR3, LPIN3, LPIN1, PLPP2, PLPP5, PLPP3, PLPP4, AGK, ETNPPL, ALPL, ALPP, ALPG, ALPI, PLA2G10, PLA2G3, PLA2G4C, PLA2G4A, PLA2G2D, PLA2G12A, PLA2G5, PLA2G12B, PLA2G2F, PLA2G4D, PLB1, PLA2G4F, JMJD7-PLA2G4B, PLA2G1B, PLAAT3, PLA2G6, PLA2G2C, PLA2G4E, PLA2G2A, PLA2G2E, PLA2G4B

Subsystem: Glycerolipid metabolism